One subsystem of ecModel (SysBioChalmers/EnzymeConstrained_humanModels), a genome-scale metabolic model of Homo sapiens: 73 reactions and 14 genes.

reaction | equation | compartment | EC | gene rule | PMID
(arm) | FAD + linoleoyl-CoA → pmet_HMR_3275 | mitochondria | - | ACADVL or ACADM or ACAD9 | -
(No1) | 6.825e-06 prot_P49748 [extracellular] + pmet_HMR_3275 [mitochondria] → FADH2 [mitochondria] + trans,cis,cis-2,9,12-octadecatrienoyl-CoA [mitochondria] | several | - | ACADVL | -
(arm) | H2O + trans,cis,cis-2,9,12-octadecatrienoyl-CoA → pmet_HMR_3277 | mitochondria | - | HADHA or ECHS1 | -
(No1) | 2.3837e-06 prot_P40939 [extracellular] + pmet_HMR_3277 [mitochondria] → (3S)-3-hydroxylinoleoyl-CoA [mitochondria] | several | - | HADHA | -
(arm) | (3S)-3-hydroxylinoleoyl-CoA + NAD+ → pmet_HMR_3278 | mitochondria | - | HSD17B10 or HADHA or HADH | -
(No1) | 1.5288e-07 prot_Q99714 [extracellular] + pmet_HMR_3278 [mitochondria] → 3-oxolinoleoyl-CoA [mitochondria] + H+ [mitochondria] + NADH [mitochondria] | several | - | HSD17B10 | -
(arm) | 3-oxolinoleoyl-CoA + CoA → pmet_HMR_3279 | mitochondria | - | HADHA or HADHB or ACAA2 | -
(No1) | 2.3837e-06 prot_P40939 [extracellular] + pmet_HMR_3279 [mitochondria] → acetyl-CoA [mitochondria] + cis,cis-palmito-7,10-dienoyl-CoA [mitochondria] | several | - | HADHA | -
(arm) | cis,cis-palmito-7,10-dienoyl-CoA + FAD → pmet_HMR_3280 | mitochondria | - | ACADVL or ACADM or ACAD9 | -
(No1) | 6.825e-06 prot_P49748 [extracellular] + pmet_HMR_3280 [mitochondria] → FADH2 [mitochondria] + trans,cis,cis-2,7,10-hexadecatrienoyl-CoA [mitochondria] | several | - | ACADVL | -
(arm) | H2O + trans,cis,cis-2,7,10-hexadecatrienoyl-CoA → pmet_HMR_3281 | mitochondria | - | HADHA or ECHS1 | -
(No1) | 2.3837e-06 prot_P40939 [extracellular] + pmet_HMR_3281 [mitochondria] → (3S)-3-hydroxy-cis,cis-palmito-7,10-dienoyl-CoA [mitochondria] | several | - | HADHA | -
(arm) | (3S)-3-hydroxy-cis,cis-palmito-7,10-dienoyl-CoA + NAD+ → pmet_HMR_3282 | mitochondria | - | HSD17B10 or HADHA or HADH | -
(No1) | 1.5288e-07 prot_Q99714 [extracellular] + pmet_HMR_3282 [mitochondria] → 3-oxo-cis,cis-7,10-hexadecadienoyl-CoA [mitochondria] + H+ [mitochondria] + NADH [mitochondria] | several | - | HSD17B10 | -
(arm) | 3-oxo-cis,cis-7,10-hexadecadienoyl-CoA + CoA → pmet_HMR_3283 | mitochondria | - | HADHA or HADHB or ACAA2 | -
(No1) | 2.3837e-06 prot_P40939 [extracellular] + pmet_HMR_3283 [mitochondria] → acetyl-CoA [mitochondria] + cis,cis-myristo-5,8-dienoyl-CoA [mitochondria] | several | - | HADHA | -
(arm) | cis,cis-myristo-5,8-dienoyl-CoA + FAD → pmet_HMR_3284 | mitochondria | - | ACADVL or ACADM or ACAD9 | -
(No1) | 6.825e-06 prot_P49748 [extracellular] + pmet_HMR_3284 [mitochondria] → FADH2 [mitochondria] + trans-2-cis,cis-5,8-tetradecatrienoyl-CoA [mitochondria] | several | - | ACADVL | -
(arm) | H2O + trans-2-cis,cis-5,8-tetradecatrienoyl-CoA → pmet_HMR_3285 | mitochondria | - | HADHA or ECHS1 | -
(No1) | 2.3837e-06 prot_P40939 [extracellular] + pmet_HMR_3285 [mitochondria] → 3(S)-hydroxy-(5Z,8Z)-tetradecadienoyl-CoA [mitochondria] | several | - | HADHA | -
(arm) | 3(S)-hydroxy-(5Z,8Z)-tetradecadienoyl-CoA + NAD+ → pmet_HMR_3286 | mitochondria | - | HSD17B10 or HADHA or HADH | -
(No1) | 1.5288e-07 prot_Q99714 [extracellular] + pmet_HMR_3286 [mitochondria] → 3-oxo-cis,cis-5,8-tetradecadienoyl-CoA [mitochondria] + H+ [mitochondria] + NADH [mitochondria] | several | - | HSD17B10 | -
(arm) | 3-oxo-cis,cis-5,8-tetradecadienoyl-CoA + CoA → pmet_HMR_3287 | mitochondria | - | HADHA or HADHB or ACAA2 | -
(No1) | 2.3837e-06 prot_P40939 [extracellular] + pmet_HMR_3287 [mitochondria] → acetyl-CoA [mitochondria] + cis,cis-3,6-dodecadienoyl-CoA [mitochondria] | several | - | HADHA | -
(arm) | cis,cis-3,6-dodecadienoyl-CoA + FAD → pmet_HMR_3288 | mitochondria | - | ECH1 or ECI1 or ECI2 | -
(No1) | 5.6805e-08 prot_Q13011 [extracellular] + pmet_HMR_3288 [mitochondria] → FADH2 [mitochondria] + trans,cis-lauro-2,6-dienoyl-CoA [mitochondria] | several | - | ECH1 | -
(arm) | H2O + trans,cis-lauro-2,6-dienoyl-CoA → pmet_HMR_3290 | mitochondria | - | HADHA or ECHS1 | -
(No1) | 2.3837e-06 prot_P40939 [extracellular] + pmet_HMR_3290 [mitochondria] → (3S)-3-hydroxydodec-cis-6-enoyl-CoA [mitochondria] | several | - | HADHA | -
(arm) | (3S)-3-hydroxydodec-cis-6-enoyl-CoA + NAD+ → pmet_HMR_3292 | mitochondria | - | HSD17B10 or HADHA or HADH | -
(No1) | 1.5288e-07 prot_Q99714 [extracellular] + pmet_HMR_3292 [mitochondria] → 3-oxolaur-6-cis-enoyl-CoA [mitochondria] + H+ [mitochondria] + NADH [mitochondria] | several | - | HSD17B10 | -
(arm) | 3-oxolaur-6-cis-enoyl-CoA + CoA → pmet_HMR_3293 | mitochondria | - | HADHA or HADHB or ACAA2 | -
(No1) | 2.3837e-06 prot_P40939 [extracellular] + pmet_HMR_3293 [mitochondria] → 4-cis-decenoyl-CoA [mitochondria] + acetyl-CoA [mitochondria] | several | - | HADHA | -
(arm) | 4-cis-decenoyl-CoA + FAD → pmet_HMR_3294 | mitochondria | - | ACADVL or ACADM or ACAD9 | -
(No1) | 6.825e-06 prot_P49748 [extracellular] + pmet_HMR_3294 [mitochondria] → 2-trans-4-cis-decadienoyl-CoA [mitochondria] + FADH2 [mitochondria] | several | - | ACADVL | -
(arm) | 2-trans-4-cis-decadienoyl-CoA + NAD+ → pmet_HMR_3296 | mitochondria | - | DECR1 or DECR2 | -
(No1) | 6.4094e-05 prot_Q16698 [extracellular] + pmet_HMR_3296 [mitochondria] → H+ [mitochondria] + NADH [mitochondria] + trans-3-decenoyl-CoA [mitochondria] | several | - | DECR1 | -
(reversible) (arm) | trans-3-decenoyl-CoA → pmet_HMR_3298_REV | mitochondria | - | ECI1 or ECI2 | -
(reversible) (No1) | 1.0175e-05 prot_P42126 [extracellular] + pmet_HMR_3298_REV [mitochondria] → (2E)-decenoyl-CoA [mitochondria] | several | - | ECI1 | -
(arm) | (2E)-decenoyl-CoA → pmet_HMR_3298 | mitochondria | - | ECI1 or ECI2 | -
(No1) | 1.0175e-05 prot_P42126 [extracellular] + pmet_HMR_3298 [mitochondria] → trans-3-decenoyl-CoA [mitochondria] | several | - | ECI1 | -
(No2) | 1.0175e-05 prot_O75521 [extracellular] + pmet_HMR_3298 [mitochondria] → trans-3-decenoyl-CoA [mitochondria] | several | - | ECI2 | -
(reversible) (No2) | 1.0175e-05 prot_O75521 [extracellular] + pmet_HMR_3298_REV [mitochondria] → (2E)-decenoyl-CoA [mitochondria] | several | - | ECI2 | -
(No2) | 6.4094e-05 prot_Q9NUI1 [extracellular] + pmet_HMR_3296 [mitochondria] → H+ [mitochondria] + NADH [mitochondria] + trans-3-decenoyl-CoA [mitochondria] | several | - | DECR2 | -
(No2) | 1.4468e-05 prot_P11310 [extracellular] + pmet_HMR_3294 [mitochondria] → 2-trans-4-cis-decadienoyl-CoA [mitochondria] + FADH2 [mitochondria] | several | - | ACADM | -
(No3) | 2.8637e-08 prot_Q9H845 [extracellular] + pmet_HMR_3294 [mitochondria] → 2-trans-4-cis-decadienoyl-CoA [mitochondria] + FADH2 [mitochondria] | several | - | ACAD9 | -
(No2) | 1.8769e-05 prot_P55084 [extracellular] + pmet_HMR_3293 [mitochondria] → 4-cis-decenoyl-CoA [mitochondria] + acetyl-CoA [mitochondria] | several | - | HADHB | -
(No3) | 1.8769e-05 prot_P42765 [extracellular] + pmet_HMR_3293 [mitochondria] → 4-cis-decenoyl-CoA [mitochondria] + acetyl-CoA [mitochondria] | several | - | ACAA2 | -
(No2) | 2.3837e-06 prot_P40939 [extracellular] + pmet_HMR_3292 [mitochondria] → 3-oxolaur-6-cis-enoyl-CoA [mitochondria] + H+ [mitochondria] + NADH [mitochondria] | several | - | HADHA | -
(No3) | 1.5288e-07 prot_Q16836 [extracellular] + pmet_HMR_3292 [mitochondria] → 3-oxolaur-6-cis-enoyl-CoA [mitochondria] + H+ [mitochondria] + NADH [mitochondria] | several | - | HADH | -
(No2) | 4.9017e-08 prot_P30084 [extracellular] + pmet_HMR_3290 [mitochondria] → (3S)-3-hydroxydodec-cis-6-enoyl-CoA [mitochondria] | several | - | ECHS1 | -
(No2) | 1.0175e-05 prot_P42126 [extracellular] + pmet_HMR_3288 [mitochondria] → FADH2 [mitochondria] + trans,cis-lauro-2,6-dienoyl-CoA [mitochondria] | several | - | ECI1 | -
(No3) | 1.0175e-05 prot_O75521 [extracellular] + pmet_HMR_3288 [mitochondria] → FADH2 [mitochondria] + trans,cis-lauro-2,6-dienoyl-CoA [mitochondria] | several | - | ECI2 | -
(No2) | 1.8769e-05 prot_P55084 [extracellular] + pmet_HMR_3287 [mitochondria] → acetyl-CoA [mitochondria] + cis,cis-3,6-dodecadienoyl-CoA [mitochondria] | several | - | HADHB | -
(No3) | 1.8769e-05 prot_P42765 [extracellular] + pmet_HMR_3287 [mitochondria] → acetyl-CoA [mitochondria] + cis,cis-3,6-dodecadienoyl-CoA [mitochondria] | several | - | ACAA2 | -
(No2) | 2.3837e-06 prot_P40939 [extracellular] + pmet_HMR_3286 [mitochondria] → 3-oxo-cis,cis-5,8-tetradecadienoyl-CoA [mitochondria] + H+ [mitochondria] + NADH [mitochondria] | several | - | HADHA | -
(No3) | 1.5288e-07 prot_Q16836 [extracellular] + pmet_HMR_3286 [mitochondria] → 3-oxo-cis,cis-5,8-tetradecadienoyl-CoA [mitochondria] + H+ [mitochondria] + NADH [mitochondria] | several | - | HADH | -
(No2) | 4.9017e-08 prot_P30084 [extracellular] + pmet_HMR_3285 [mitochondria] → 3(S)-hydroxy-(5Z,8Z)-tetradecadienoyl-CoA [mitochondria] | several | - | ECHS1 | -
(No2) | 1.4468e-05 prot_P11310 [extracellular] + pmet_HMR_3284 [mitochondria] → FADH2 [mitochondria] + trans-2-cis,cis-5,8-tetradecatrienoyl-CoA [mitochondria] | several | - | ACADM | -
(No3) | 2.8637e-08 prot_Q9H845 [extracellular] + pmet_HMR_3284 [mitochondria] → FADH2 [mitochondria] + trans-2-cis,cis-5,8-tetradecatrienoyl-CoA [mitochondria] | several | - | ACAD9 | -
(No2) | 1.8769e-05 prot_P55084 [extracellular] + pmet_HMR_3283 [mitochondria] → acetyl-CoA [mitochondria] + cis,cis-myristo-5,8-dienoyl-CoA [mitochondria] | several | - | HADHB | -
(No3) | 1.8769e-05 prot_P42765 [extracellular] + pmet_HMR_3283 [mitochondria] → acetyl-CoA [mitochondria] + cis,cis-myristo-5,8-dienoyl-CoA [mitochondria] | several | - | ACAA2 | -
(No2) | 2.3837e-06 prot_P40939 [extracellular] + pmet_HMR_3282 [mitochondria] → 3-oxo-cis,cis-7,10-hexadecadienoyl-CoA [mitochondria] + H+ [mitochondria] + NADH [mitochondria] | several | - | HADHA | -
(No3) | 1.5288e-07 prot_Q16836 [extracellular] + pmet_HMR_3282 [mitochondria] → 3-oxo-cis,cis-7,10-hexadecadienoyl-CoA [mitochondria] + H+ [mitochondria] + NADH [mitochondria] | several | - | HADH | -
(No2) | 4.9017e-08 prot_P30084 [extracellular] + pmet_HMR_3281 [mitochondria] → (3S)-3-hydroxy-cis,cis-palmito-7,10-dienoyl-CoA [mitochondria] | several | - | ECHS1 | -
(No2) | 1.4468e-05 prot_P11310 [extracellular] + pmet_HMR_3280 [mitochondria] → FADH2 [mitochondria] + trans,cis,cis-2,7,10-hexadecatrienoyl-CoA [mitochondria] | several | - | ACADM | -
(No3) | 2.8637e-08 prot_Q9H845 [extracellular] + pmet_HMR_3280 [mitochondria] → FADH2 [mitochondria] + trans,cis,cis-2,7,10-hexadecatrienoyl-CoA [mitochondria] | several | - | ACAD9 | -
(No2) | 1.8769e-05 prot_P55084 [extracellular] + pmet_HMR_3279 [mitochondria] → acetyl-CoA [mitochondria] + cis,cis-palmito-7,10-dienoyl-CoA [mitochondria] | several | - | HADHB | -
(No3) | 1.8769e-05 prot_P42765 [extracellular] + pmet_HMR_3279 [mitochondria] → acetyl-CoA [mitochondria] + cis,cis-palmito-7,10-dienoyl-CoA [mitochondria] | several | - | ACAA2 | -
(No2) | 2.3837e-06 prot_P40939 [extracellular] + pmet_HMR_3278 [mitochondria] → 3-oxolinoleoyl-CoA [mitochondria] + H+ [mitochondria] + NADH [mitochondria] | several | - | HADHA | -
(No3) | 1.5288e-07 prot_Q16836 [extracellular] + pmet_HMR_3278 [mitochondria] → 3-oxolinoleoyl-CoA [mitochondria] + H+ [mitochondria] + NADH [mitochondria] | several | - | HADH | -
(No2) | 4.9017e-08 prot_P30084 [extracellular] + pmet_HMR_3277 [mitochondria] → (3S)-3-hydroxylinoleoyl-CoA [mitochondria] | several | - | ECHS1 | -
(No2) | 1.4468e-05 prot_P11310 [extracellular] + pmet_HMR_3275 [mitochondria] → FADH2 [mitochondria] + trans,cis,cis-2,9,12-octadecatrienoyl-CoA [mitochondria] | several | - | ACADM | -
(No3) | 2.8637e-08 prot_Q9H845 [extracellular] + pmet_HMR_3275 [mitochondria] → FADH2 [mitochondria] + trans,cis,cis-2,9,12-octadecatrienoyl-CoA [mitochondria] | several | - | ACAD9 | -

Subsystem: Beta oxidation of di-unsaturated fatty acids (n-6) (mitochondrial)